1828556.0 (lanl/friendlyNets): Exchange and demand reactions
Organism: Butyricicoccus sp. N54.MGS-46
85 reactions.

Boundary reactions, extracellular space, both ways: Galactose; L-methionine R-oxide; Pb; Salicin; L-Proline; Na+; Cd2+; Cbl; GLUM; D-Fructose; Glycerol-3-phosphate; L-Glutamate; H+; Ca2+; Cu2+; L-Leucine; D-Mannitol; chromate; NH3; L-Arginine; Ornithine; hexanesulfonate; Maltose; K+; Phosphate; L-Methionine; Zn2+; Sucrose; L-Isoleucine; ethanesulfonate; Dulcose; Taurine; Spermidine; Xylose; D-Methionine; L-Aspartate; N-Acetyl-D-glucosamine; Ursin; Putrescine; XAN; Riboflavin; Sorbitol; Cytosine; Glycine; D-Mannose; Fe2+; Isethionate; butanesulfonate; Co2+; L-Methionine S-oxide; Hg2+; L-Cysteate; D-Glucose; MOPS; TRHL; D-Ribose; Sulfoacetate; Mg; Sulfate; BIOT; Vitamin B12; L-Valine; methanesulfonate; Uracil; Calomide; H2O; fe3; O2; CO2.
Boundary reactions, cytosol, leaves the system: Biomass; glycogen(n-1); S-Adenosyl-4-methylthio-2-oxobutanoate.
Boundary reactions, extracellular space, enters the system: Thiamin; Mn2+; Folate; Nicotinamide ribonucleotide; L-Tryptophan; GSH; TTP; 8-Amino-7-oxononanoate; Heme; Cl-; S-Adenosyl-L-methionine; 1,2-Diacyl-sn-glycerol dioctadecanoyl.
Boundary reactions, extracellular space, leaves the system: 7-8-Diaminononanoate.